Cardiolipin Biosynthesis CL(i-13:0/14:0/i-17:0/22:0) (SMP0231572, PW233315)

Organism: Homo sapiens
Category: Metabolite Pathway / Metabolic

Reactions among these elements
1. Dihydroxyacetone phosphate + NADH => Glycerol 3-phosphate + NAD; enzyme: Glycerol-3-phosphate dehydrogenase [NAD(+)], cytoplasmic (GPD1)
2. Isotridecanoyl-CoA + Glycerol 3-phosphate => Coenzyme A + LysoPA(i-13:0/0:0); enzyme: Glycerol-3-phosphate acyltransferase (GPAM)

Proteins
Glycerol-3-phosphate dehydrogenase [NAD(+)], cytoplasmic (GPD1, P21695); 1-Acyl-sn-glycerol-3-phosphate acyltransferase epsilon (AGPAT5, Q9NUQ2); Phosphatidate cytidylyltransferase 2 (CDS2, O95674); CDP-diacylglycerol--glycerol-3-phosphate 3-phosphatidyltransferase, mitochondrial (PGS1, Q32NB8); Phosphatidylglycerophosphatase and protein-tyrosine phosphatase 1 (PTPMT1, Q8WUK0); Cardiolipin synthase (CRLS1, Q9UJA2); Glycerol-3-phosphate acyltransferase

Genes in the diagram
GPAM

Metabolites
Coenzyme A; Cytidine monophosphate; Cytidine triphosphate; Dihydroxyacetone phosphate; Glycerol 3-phosphate; Hydrogen Ion; Isotridecanoyl-CoA; LysoPA(i-13:0/0:0); NAD; NADH; PG(16:0/16:0); Phosphate; Pyrophosphate; Tetradecanoyl-CoA ; Water

Description
Cardiolipin (CL) is an important component of the inner mitochondrial membrane where it constitutes about 20% of the total lipid composition. It is essential for the optimal function of numerous enzymes that are involved in mitochondrial energy metabolism (Wikipedia). Cardiolipin biosynthesis occurs mainly in the mitochondria, but there also exists an alternative synthesis route for CDP-diacylglycerol that takes place in the endoplasmic reticulum. This second route may supplement this pathway. All membrane-localized enzymes are coloured dark green in the image. First, dihydroxyacetone phosphate (or glycerone phosphate) from glycolysis is used by the cytosolic enzyme glycerol-3-phosphate dehydrogenase [NAD(+)] to synthesize sn-glycerol 3-phosphate. Second, the mitochondrial outer membrane enzyme glycerol-3-phosphate acyltransferase esterifies an acyl-group to the sn-1 position of sn-glycerol 3-phosphate to form 1-acyl-sn-glycerol 3-phosphate (lysophosphatidic acid or LPA). Third, the enzyme 1-acyl-sn-glycerol-3-phosphate acyltransferase converts LPA into phosphatidic acid (PA or 1,2-diacyl-sn-glycerol 3-phosphate) by esterifying an acyl-group to the sn-2 position of the glycerol backbone. PA is then transferred to the inner mitochondrial membrane to continue cardiolipin synthesis. Fourth, magnesium-dependent phosphatidate cytidylyltransferase catalyzes the conversion of PA into CDP-diacylglycerol. Fifth, CDP-diacylglycerol--glycerol-3-phosphate 3-phosphatidyltransferase synthesizes phosphatidylglycerophosphate (PGP). Sixth, phosphatidylglycerophosphatase and protein-tyrosine phosphatase dephosphorylates PGP to form phosphatidylglycerol (PG). Last, cardiolipin synthase catalyzes the synthesis of cardiolipin by transferring a phosphatidyl group from a second CDP-diacylglycerol to PG. It requires a divalent metal cation cofactor.

References
PMID 16678169, PMID 21173190, PMID 22409430, PMID 16460752, PMID 24549054, PMID 7772607, PMID 14702039, PMID 17974005